AGORA2 Escherichia coli F11: NAD metabolism
Organism: Escherichia coli F11
20 reactions and 28 genes.

1. L-aspartate oxidase, EC 1.4.3.16
   L-aspartate + H2O + O2 → Hydrogen peroxide + Ammonium + Oxaloacetate  (cytosol)
   Genes: ECF11_RS21835 or WP_001094460.1

2. L-aspartate oxidase, EC 1.4.3.16
   L-aspartate + Fumarate → H+ + Iminoaspartate + Succinate  (cytosol)

3. quinolinate synthase, EC 4.1.99.-
   Dihydroxyacetone phosphate + Iminoaspartate → 2 H2O + phosphate + quinolinate(2-)  (cytosol)
   Genes: ECF11_RS22735

4. Nicotinate-Nucleotide Diphosphorylase (Carboxylating), EC 2.4.2.19
   2 H+ + 5-Phospho-alpha-D-ribose 1-diphosphate + quinolinate(2-) → CO2 + Nicotinate D-ribonucleotide + Diphosphate  (cytosol)
   Genes: ECF11_RS23095 or WP_001291991.1

5. Nicotinate-Nucleotide Adenylyltransferase, EC 2.7.7.1, 2.7.7.18
   ATP + H+ + Nicotinate D-ribonucleotide → Deamino-NAD+ + Diphosphate  (cytosol)
   Genes: ECF11_RS21690 or ECF11_RS21690

6. NAD synthase (nh3), EC 6.3.1.5, 6.3.5.1
   ATP + Deamino-NAD+ + Ammonium → AMP + H+ + NAD+ + Diphosphate  (cytosol)
   Genes: ECF11_RS09520 or WP_001298398.1

7. NAD Synthase (Glutamine-Hydrolysing), EC 6.3.5.1
   ATP + Deamino-NAD+ + L-glutamine + H2O → AMP + L-glutamate + H+ + NAD+ + Diphosphate  (cytosol)
   Genes: WP_001298398.1

8. Nicotinate-nucleotide dimethylbenzimidazole phosphoribosyltransferase, EC 2.4.2.21
   5,6-Dimethylbenzimidazole + Nicotinate D-ribonucleotide → N1-(5-Phospho-alpha-D-ribosyl)-5,6-dimethylbenzimidazole + H+ + Nicotinate  (cytosol)
   Genes: ECF11_RS00130 or WP_001166163.1

9. NAPRTase, EC 2.4.2.11
   H+ + Nicotinate + 5-Phospho-alpha-D-ribose 1-diphosphate → Nicotinate D-ribonucleotide + Diphosphate  (cytosol)
   Genes: WP_001298298.1 or ECF11_RS11760

10. Nicotinate D-Ribonucleotide Phosphohydrolase, EC 3.1.3.-, 3.1.3.5
   H2O + Nicotinate D-ribonucleotide → Nicotinate D-ribonucleoside + phosphate  (cytosol)
   Genes: ECF11_RS20040 or ECF11_RS14765

11. nucleotide phosphatase, EC 2.4.2.1
   H+ + Nicotinate + alpha-D-Ribose 1-phosphate ⇌ Nicotinate D-ribonucleoside + phosphate  (cytosol)
   Genes: ECF11_RS17180 or (WP_000224879.1 or WP_000283878.1)

12. L-aspartate oxidase, EC 1.4.3.16
   L-aspartate + O2 → Hydrogen peroxide + H+ + Iminoaspartate  (cytosol)
   Genes: WP_001094460.1 or ECF11_RS21835

13. NAD Kinase, EC 2.7.1.23
   ATP + NAD+ → ADP + H+ + NADP+  (cytosol)
   Genes: ECF11_RS07420

14. NAD kinase (dTTP), EC 2.7.1.23
   dTTP + NAD+ → dTDP + H+ + NADP+  (cytosol)
   Genes: ECF11_RS07420

15. NADP phosphatase, EC 3.1.3.-, 3.1.3.1, 3.1.3.2
   H2O + NADP+ → NAD+ + phosphate  (cytosol)
   Genes: WP_001298457.1

16. nicotinamide-nucleotide adenylyltransferase, EC 2.7.7.1, 2.7.7.18
   ATP + H+ + NMN → NAD+ + Diphosphate  (cytosol)
   Genes: (ECF11_RS17150 or ECF11_RS10880) or ECF11_RS21690

17. NMN phosphatase, EC 3.1.3.2
   ADP + H+ + NMN → ATP + N-Ribosylnicotinamide  (cytosol)
   Genes: (ECF11_RS17150 or ECF11_RS10880) or ECF11_RS22475

18. Purine-Nucleoside Phosphorylase, EC 2.4.2.-, 2.4.2.1
   phosphate + N-Ribosylnicotinamide ⇌ H+ + Nicotinamide + alpha-D-Ribose 1-phosphate  (cytosol)
   Genes: ECF11_RS17180 or (WP_000283878.1 or WP_000224879.1)

19. nicotinamidase, EC 3.5.1.19
   H2O + Nicotinamide → Nicotinate + Ammonium  (cytosol)
   Genes: ECF11_RS09355

20. NAD(P) transhydrogenase (B-specific), EC 1.6.1.1
   NAD+ + NADPH ⇌ NADH + NADP+  (cytosol)
   Genes: (WP_001120813.1 or ECF11_RS14885) or ECF11_RS23465 or (WP_000014031.1 or ECF11_RS23470)